Terpenoid backbone biosynthesis in Vibrio parahaemolyticus BB22OP
Subsystem of Path2Models BMID000000142183, a genome-scale metabolic model of Vibrio parahaemolyticus BB22OP. It holds 18 reactions and 16 genes.
The model assigns no subsystems; reactions are grouped by the KEGG pathway of their KEGG reaction, so a group may be only a fragment of its pathway. Arrows are two-way because the pipeline did not curate directions.

reaction | equation | compartment | EC | gene rule | PMID
MNXR341_i: Acetyl-CoA:acetyl-CoA C-acetyltransferase | CoA + acetoacetyl-CoA(4-) <-> 2 acetyl-CoA(4-) | intracellular | 2.3.1.16, 2.3.1.9 | VPBB_A0566 or VPBB_A1026 or VPBB_A1104 | -
MNXR1819_i: 1-Deoxy-D-xylulose-5-phosphate pyruvate-lyase (carboxylating) | H(+) + pyruvate + D-glyceraldehyde 3-phosphate <-> CO(2) + 1-deoxy-D-xylulose 5-phosphate(2-) | intracellular | 2.2.1.7 | VPBB_0656 | -
MNXR1818_i: 1-Deoxy-D-xylulose-5-phosphate isomeroreductase | H(+) + NADPH + 1-deoxy-D-xylulose 5-phosphate(2-) <-> 2-C-methyl-D-erythritol 4-phosphate(2-) + NADP(+) | intracellular | 1.1.1.267 | VPBB_2128 | -
MNXR3483_i: CTP: 2-C-Methyl-D-erythritol 4-phosphate cytidylyltransferase | H(+) + diphosphate(3-) + 4-CDP-2-C-methyl-D-erythritol(2-) <-> H(+) + 2-C-methyl-D-erythritol 4-phosphate(2-) + CTP(3-) | intracellular | 2.7.7.60 | VPBB_1244 or VPBB_2383 | -
MNXR2981_i: (R)-Mevalonate:NADP+ oxidoreductase (CoA acylating) | 2 H(+) + (3S)-3-hydroxy-3-methylglutaryl-CoA(5-) + 2 NADPH <-> CoA + (R)-mevalonate + 2 NADP(+) | intracellular | 1.1.1.34 | VPBB_A0880 | -
MNXR14942_i: (R)-Mevalonate:NAD+ oxidoreductase (CoA-acetylating) | 2 H(+) + 2 NADH(2-) + (3S)-3-hydroxy-3-methylglutaryl-CoA(5-) <-> CoA + (R)-mevalonate + 2 NAD(+) | intracellular | 1.1.1.88 | VPBB_A0880 | -
MNXR55241_i: R08210 | Dimethylallyl diphosphate + H2O + NAD(+) <-> H(+) + NADH(2-) + 1-hydroxy-2-methyl-2-(E)-butenyl 4-diphosphate | intracellular | 1.17.1.2 | VPBB_0511 | -
MNXR57061_i: (E)-4-hydroxy-3-methylbut-2-en-1-yl-diphosphate:oxidized ferredoxin oxidoreductase (hydrating) | H(+) + 2-C-methyl-D-erythritol 2,4-cyclic diphosphate(2-) + 2 reduced ferredoxin <-> 2 oxidized ferredoxin + H2O + 1-hydroxy-2-methyl-2-(E)-butenyl 4-diphosphate | intracellular | 1.17.7.1 | VPBB_0579 | -
MNXR57608_i: dimethyallyl diphosphate:NADP+ oxidoreductase | Dimethylallyl diphosphate + H2O + NADP(+) <-> H(+) + NADPH + 1-hydroxy-2-methyl-2-(E)-butenyl 4-diphosphate | intracellular | 1.17.1.2 | VPBB_0511 | -
MNXR57060_i: isopentenyl-diphosphate:NAD(P)+ oxidoreductase | H2O + NADP(+) + Isopentenyl diphosphate <-> H(+) + NADPH + 1-hydroxy-2-methyl-2-(E)-butenyl 4-diphosphate | intracellular | 1.17.1.2 | VPBB_0511 | -
MNXR55660_i: isopentenyl-diphosphate:NAD+ oxidoreductase | H2O + NAD(+) + Isopentenyl diphosphate <-> H(+) + NADH(2-) + 1-hydroxy-2-methyl-2-(E)-butenyl 4-diphosphate | intracellular | 1.17.1.2 | VPBB_0511 | -
MNXR1102_i: ATP:4-(Cytidine 5'-diphospho)-2-C-methyl-D-erythritol 2-phosphotransferase | H(+) + 4-CDP-2-C-methyl-D-erythritol 2-phosphate + ADP <-> 4-CDP-2-C-methyl-D-erythritol(2-) + ATP | intracellular | 2.7.1.148 | VPBB_0709 | -
MNXR3474_i: 2-Phospho-4-(cytidine 5'-diphospho)-2-C-methyl-D-erythritol CMP-lyase (cyclizing) | 4-CDP-2-C-methyl-D-erythritol 2-phosphate <-> 2-C-methyl-D-erythritol 2,4-cyclic diphosphate(2-) + CMP | intracellular | 4.6.1.12 | VPBB_2382 | -
MNXR55657_i: Isopentenyl-diphosphate delta3-delta2-isomerase | Dimethylallyl diphosphate <-> Isopentenyl diphosphate | intracellular | 5.3.3.2 | VPBB_A0258 | -
MNXR55238_i: GPPSYN-RXN | Dimethylallyl diphosphate + Isopentenyl diphosphate <-> Geranyl diphosphate + diphosphate(3-) | intracellular | 2.5.1.1, 2.5.1.10, 2.5.1.29 | VPBB_0657 | -
MNXR55607_i: Geranyl-diphosphate:isopentenyl-diphosphate geranyltrans-transferase | Geranyl diphosphate + Isopentenyl diphosphate <-> diphosphate(3-) + Farnesyl diphosphate | intracellular | 2.5.1.1, 2.5.1.10, 2.5.1.29 | VPBB_0657 | -
MNXR55990_i: (2E,6E)-farnesyl-diphosphate:isopentenyl-diphosphate cistransferase (adding 8 isopentenyl units) | Farnesyl diphosphate + 8 Isopentenyl diphosphate <-> 8 diphosphate(3-) + Undecaprenyl diphosphate | intracellular | 2.5.1.31 | VPBB_2130 | -
MNXR55805_i: (2E,6E)-farnesyl-diphosphate:isopentenyl-diphosphate farnesyltranstransferase (adding 5 isopentenyl units) | Farnesyl diphosphate + 5 Isopentenyl diphosphate <-> 5 diphosphate(3-) + all-trans-Octaprenyl diphosphate | intracellular | 2.5.1.90 | VPBB_0336 | -

Genes: VPBB_A0566, VPBB_A1026, VPBB_A1104, VPBB_0656, VPBB_2128, VPBB_1244, VPBB_2383, VPBB_0709, VPBB_2382, VPBB_0579, VPBB_A0880, VPBB_0511, VPBB_A0258, VPBB_0657, VPBB_2130, VPBB_0336